Propanoate metabolism in Latilactobacillus curvatus
Subsystem of Latilactobacillus_curvatus_ELA214059_testmultiplegenomes (TheMEMOLab/SalmonMicrobialGenomeAtlas_SMGA), a genome-scale metabolic model of Latilactobacillus curvatus. It holds 3 reactions and 3 genes.

- H+ + NADPH + acryloyl-CoA(4-) ⇌ NADP+ + Propanoyl-CoA in the cytosol. Acylyl-CoA reductase, encoded by Latilactobacillus_curvatus_ELA214059__testmultiplegenomes.RAST.CDS.470.
- phosphate + Propanoyl-CoA → CoA + Propanoyl phosphate in the cytosol. Phosphate acetyltransferase (EC 2.3.1.222, 2.3.1.8), encoded by Latilactobacillus_curvatus_ELA214059__testmultiplegenomes.RAST.CDS.449.
- 2-Oxobutanoate + CoA → Formate + Propanoyl-CoA in the cytosol. 2-Oxobutanoate formate lyase (EC 2.3.1, 2.3.1.54), encoded by Latilactobacillus_curvatus_ELA214059__testmultiplegenomes.RAST.CDS.338.

Genes: Latilactobacillus_curvatus_ELA214059__testmultiplegenomes.RAST.CDS.470, Latilactobacillus_curvatus_ELA214059__testmultiplegenomes.RAST.CDS.338, Latilactobacillus_curvatus_ELA214059__testmultiplegenomes.RAST.CDS.449